Path2Models BMID000000140398: Ethylbenzene degradation
Organism: Spirochaeta thermophila (strain ATCC 49972 / DSM 6192 / RI 19.B1)
1 reaction and 1 gene.
The model assigns no subsystems; reactions are grouped by the KEGG pathway of their KEGG reaction, so a group may be only a fragment of its pathway. Arrows are two-way because the pipeline did not curate directions.

1. R05440, EC 1.14.12.-
   H(+) + NADH(2-) + ethylbenzene + dioxygen <=> cis-1,2-dihydro-3-ethylcatechol + NAD(+)  (intracellular)
   Genes: STHERM_c05740